A KEGG organism pathway
Organism: Dickeya solani IPO 2222 (Prokaryotes > Bacteria > Enterobacteria > Dickeya) (part 7 of 9)
Derived from the reference map by orthology, which does not show that the pathway is active here.

[Further reactions]
* 2-Oxoglutarate <=> Succinyl-CoA. 2-Oxoglutarate + CoA + NAD+ <=> Succinyl-CoA + CO2 + NADH + H+ (R08549, EC 1.2.1.105). Catalysed by 2-oxoglutarate dehydrogenase E1 component: A4U42_15350; dihydrolipoyl dehydrogenase: A4U42_05375; 2-oxoglutarate dehydrogenase E2 component (dihydrolipoamide succinyltransferase): A4U42_15355.
* Long-chain acyl-[acyl-carrier protein] <=> 5'-Methylthioadenosine. Acyl-[acyl-carrier protein] + S-Adenosyl-L-methionine <=> Acyl-carrier protein + 5'-Methylthioadenosine + N-Acyl-L-homoserine lactone (R08940, EC 2.3.1.184). Catalysed by acyl homoserine lactone synthase: A4U42_09675.
* 2-Methylprop-2-enoyl-CoA <=> (S)-3-Hydroxyisobutyryl-CoA. 2-Methylprop-2-enoyl-CoA + H2O <=> (S)-3-Hydroxyisobutyryl-CoA (R04224, EC 4.2.1.17). Catalysed by 3-hydroxyacyl-CoA dehydrogenase / enoyl-CoA hydratase / 3-hydroxybutyryl-CoA epimerase: fadJ; 3-hydroxyacyl-CoA dehydrogenase / enoyl-CoA hydratase / 3-hydroxybutyryl-CoA epimerase / enoyl-CoA isomerase: fadB.
* (S)-Methylmalonate semialdehyde <=> Propanoyl-CoA. (S)-Methylmalonate semialdehyde + CoA + NAD+ <=> Propanoyl-CoA + CO2 + NADH + H+ (R00935, EC 1.2.1.27). Catalysed by malonate-semialdehyde dehydrogenase (acetylating) / methylmalonate-semialdehyde dehydrogenase: A4U42_12905.
* (9Z,12Z,15Z)-Octadecatrienoic acid <=> Phosphatidylcholine. Phosphatidylcholine + H2O <=> 1-Acyl-sn-glycero-3-phosphocholine + (9Z,12Z,15Z)-Octadecatrienoic acid (R07859, EC 3.1.1.4). Catalysed by phospholipase A1/A2: A4U42_07435.
* (9Z,12Z,15Z)-Octadecatrienoic acid <=> Phosphatidylcholine. Phosphatidylcholine + H2O <=> 2-Acyl-sn-glycero-3-phosphocholine + (9Z,12Z,15Z)-Octadecatrienoic acid (R07860, EC 3.1.1.32). Catalysed by phospholipase A1/A2: A4U42_07435.
* D-Phenylalanine <=> Phenylpyruvate. D-Phenylalanine + H2O + Quinone <=> Phenylpyruvate + Ammonia + Hydroquinone (R01374, EC 1.4.5.1). Catalysed by D-amino-acid dehydrogenase: A4U42_20145.
* Phenylpyruvate <=> 2-Hydroxyphenylacetate. Phenylpyruvate + Oxygen <=> 2-Hydroxyphenylacetate + CO2 (R01372, EC 1.13.11.27). Catalysed by 4-hydroxyphenylpyruvate dioxygenase: A4U42_09075.
* D-Phenylalanine <=> Phenylpyruvate. D-Phenylalanine + 2-Oxoglutarate <=> Phenylpyruvate + D-Glutamate (R01582, EC 2.6.1.21). Catalysed by D-alanine transaminase: A4U42_02365, A4U42_16015.
* L-Phenylalanine <=> 2-Phenylacetamide. L-Phenylalanine + Oxygen <=> 2-Phenylacetamide + CO2 (R00698, EC 1.11.1.21). Catalysed by catalase-peroxidase: A4U42_16270.
* Mandelonitrile <=> Prunasin. Prunasin + H2O <=> Mandelonitrile + D-Glucose (R02558, EC 3.2.1.21). Catalysed by beta-glucosidase: A4U42_17595, A4U42_17820.
* Prunasin <=> Amygdalin. Prunasin + D-Glucose <=> Amygdalin + H2O (R02985, EC 3.2.1.21). Catalysed by beta-glucosidase: A4U42_17595, A4U42_17820.
* Quercetin <=> Isoquercitrin. Isoquercitrin + H2O <=> Quercetin + beta-D-Glucose (R13065, EC 3.2.1.21). Catalysed by beta-glucosidase: A4U42_17595, A4U42_17820.
* 4-Coumaryl alcohol <=> p-Hydroxyphenyl lignin (R04007, EC 1.11.1.21). Catalysed by catalase-peroxidase: A4U42_16270.
* Coniferyl alcohol <=> Guaiacyl lignin (R02596, EC 1.11.1.21). Catalysed by catalase-peroxidase: A4U42_16270.
* Sinapyl alcohol <=> Syringyl lignin (R03919, EC 1.11.1.21). Catalysed by catalase-peroxidase: A4U42_16270.
* Itaconate <=> Itaconyl-CoA. ATP + Itaconate + CoA <=> ADP + Orthophosphate + Itaconyl-CoA (R02404, EC 6.2.1.5). Catalysed by succinyl-CoA synthetase alpha subunit: A4U42_15365; succinyl-CoA synthetase beta subunit: sucC.
* Glycerone phosphate <=> Methylglyoxal. Glycerone phosphate <=> Methylglyoxal + Orthophosphate (R01016, EC 4.2.3.3). Catalysed by methylglyoxal synthase: A4U42_02825.
* 2-Deoxy-5-keto-D-gluconic acid 6-phosphate <=> 2-Deoxy-5-keto-D-gluconic acid. 2-Deoxy-5-keto-D-gluconic acid + ATP <=> 2-Deoxy-5-keto-D-gluconic acid 6-phosphate + ADP (R05661, EC 2.7.1.92). Catalysed by 5-dehydro-2-deoxygluconokinase: A4U42_12970.
* D-Ribulose 5-phosphate <=> D-Ribulose. ATP + D-Ribulose <=> ADP + D-Ribulose 5-phosphate (R01526, EC 2.7.1.16, 2.7.1.47). Catalysed by L-ribulokinase: A4U42_19520; D-ribulokinase: A4U42_08395.
* GTP <=> GMP. GTP + H2O <=> GMP + Diphosphate (R00426, EC 3.6.1.9). Catalysed by nucleoside triphosphate diphosphatase: mazG.
* GTP <=> Guanosine 3'-diphosphate 5'-triphosphate. ATP + GTP <=> AMP + Guanosine 3'-diphosphate 5'-triphosphate (R00429, EC 2.7.6.5). Catalysed by GTP pyrophosphokinase: relA (A4U42_04565); GTP diphosphokinase / guanosine-3',5'-bis(diphosphate) 3'-diphosphatase: A4U42_08610.
* Guanosine 3'-diphosphate 5'-triphosphate <=> Guanosine 3',5'-bis(diphosphate). Guanosine 3'-diphosphate 5'-triphosphate + H2O <=> Guanosine 3',5'-bis(diphosphate) + Orthophosphate (R03409, EC 3.6.1.11, 3.6.1.40). Catalysed by exopolyphosphatase / guanosine-5'-triphosphate,3'-diphosphate pyrophosphatase: A4U42_02765, A4U42_07655.
* Guanosine 3',5'-bis(diphosphate) <=> GDP. Guanosine 3',5'-bis(diphosphate) + H2O <=> GDP + Diphosphate (R00336, EC 3.1.7.2). Catalysed by GTP diphosphokinase / guanosine-3',5'-bis(diphosphate) 3'-diphosphatase: A4U42_08610.
* GDP <=> GTP. GTP + Pyruvate <=> GDP + Phosphoenolpyruvate (R00430, EC 2.7.1.40). Catalysed by pyruvate kinase: A4U42_00590, A4U42_19065.
* GTP <=> 3',5'-Cyclic GMP. GTP <=> 3',5'-Cyclic GMP + Diphosphate (R00434, EC 4.6.1.1). Catalysed by adenylate cyclase, class 1: cyaA (A4U42_07495); adenylate cyclase, class 2: A4U42_17790.
* Guanine <=> GMP. GMP + Diphosphate <=> Guanine + 5-Phospho-alpha-D-ribose 1-diphosphate (R01229, EC 2.4.2.22, 2.4.2.8). Catalysed by hypoxanthine phosphoribosyltransferase: A4U42_03615; xanthine phosphoribosyltransferase: A4U42_04130.
* Xanthine <=> Xanthosine 5'-phosphate. Xanthosine 5'-phosphate + Diphosphate <=> Xanthine + 5-Phospho-alpha-D-ribose 1-diphosphate (R02142, EC 2.4.2.22, 2.4.2.8). Catalysed by hypoxanthine phosphoribosyltransferase: A4U42_03615; xanthine phosphoribosyltransferase: A4U42_04130.
* Xanthosine 5'-phosphate <=> Xanthosine. Xanthosine 5'-phosphate + H2O <=> Xanthosine + Orthophosphate (R02719, EC 3.1.3.5). Catalysed by 5'-nucleotidase / UDP-sugar diphosphatase: ushA.
* Xanthosine <=> Xanthine. Xanthosine + Orthophosphate <=> Xanthine + alpha-D-Ribose 1-phosphate (R02297, EC 2.4.2.1). Catalysed by purine-nucleoside phosphorylase: deoD; purine/pyrimidine-nucleoside phosphorylase: A4U42_14295.
* dGTP <=> dGMP. dGTP + H2O <=> dGMP + Diphosphate (R01855, EC 3.6.1.-). Catalysed by XTP/dITP diphosphohydrolase: A4U42_04885.
* dGTP <=> Deoxyguanosine. dGTP + H2O <=> Deoxyguanosine + Triphosphate (R01856, EC 3.1.5.1). Catalysed by dGTPase: A4U42_03500.
* Deoxyguanosine <=> dGMP. dGMP + H2O <=> Deoxyguanosine + Orthophosphate (R01968, EC 3.1.3.5, 3.1.3.89). Catalysed by 5'-deoxynucleotidase: A4U42_01925; 5'-nucleotidase / UDP-sugar diphosphatase: ushA.
* Deoxyguanosine <=> Guanine. Deoxyguanosine + Orthophosphate <=> Guanine + 2-Deoxy-D-ribose 1-phosphate (R01969, EC 2.4.2.1). Catalysed by purine-nucleoside phosphorylase: deoD.
* GTP <=> dGTP. GTP + Formate <=> dGTP + CO2 + H2O (R11633, EC 1.1.98.6). Catalysed by ribonucleoside-triphosphate reductase (formate): A4U42_10990.
* Dihydrofolate <=> Folate. Dihydrofolate + NAD+ <=> Folate + NADH + H+ (R02235, EC 1.5.1.3). Catalysed by dihydrofolate reductase: folA.
* Folate <=> Tetrahydrofolate. Tetrahydrofolate + 2 NAD+ <=> Folate + 2 NADH + 2 H+ (R00937, EC 1.5.1.3). Catalysed by dihydrofolate reductase: folA.
* Tetrahydrofolate <=> 10-Formyltetrahydrofolate. 10-Formyltetrahydrofolate + H2O <=> Formate + Tetrahydrofolate (R00944, EC 3.5.1.10). Catalysed by formyltetrahydrofolate deformylase: A4U42_19265.
* Folinic acid <=> 5,10-Methenyltetrahydrofolate. ATP + Folinic acid + H+ <=> ADP + Orthophosphate + 5,10-Methenyltetrahydrofolate (R02301, EC 6.3.3.2). Catalysed by 5-formyltetrahydrofolate cyclo-ligase: A4U42_11550.
* Tetrahydrofolate <=> 10-Formyltetrahydrofolate. L-Methionyl-tRNA + 10-Formyltetrahydrofolate <=> Tetrahydrofolate + N-Formylmethionyl-tRNA (R03940, EC 2.1.2.9). Catalysed by methionyl-tRNA formyltransferase: fmt (A4U42_06680).
* Tetrahydrofolate <=> 5,10-Methenyltetrahydrofolate. 5'-Phosphoribosylglycinamide + 5,10-Methenyltetrahydrofolate + H2O <=> 5'-Phosphoribosyl-N-formylglycinamide + Tetrahydrofolate (R04326, EC 2.1.2.2). Catalysed by phosphoribosylglycinamide formyltransferase 1: purN.
* Folate <=> Tetrahydrofolate. Tetrahydrofolate + 2 NADP+ <=> Folate + 2 NADPH + 2 H+ (R00940, EC 1.5.1.3). Catalysed by dihydrofolate reductase: folA.
* Dihydrofolate <=> Folate. Dihydrofolate + NADP+ <=> Folate + NADPH + H+ (R02236, EC 1.5.1.3). Catalysed by dihydrofolate reductase: folA.
* Thiosulfate <=> Sulfite. Thiosulfate + Cyanide ion <=> Sulfite + Thiocyanate (R01931, EC 2.8.1.1). Catalysed by thiosulfate/3-mercaptopyruvate sulfurtransferase: A4U42_03135; thiosulfate sulfurtransferase: A4U42_07300.
* P1,P4-Bis(5'-adenosyl)tetraphosphate <=> ADP. P1,P4-Bis(5'-adenosyl)tetraphosphate + H2O <=> 2 ADP (R00125, EC 3.6.1.41). Catalysed by bis(5'-nucleosyl)-tetraphosphatase (symmetrical): apaH (A4U42_05735).
* AMP <=> Adenine. AMP + H2O <=> Adenine + D-Ribose 5-phosphate (R00182, EC 3.2.2.4). Catalysed by AMP nucleosidase: A4U42_15860; pyrimidine/purine-5'-nucleotide nucleosidase: A4U42_13915.
* Adenosine <=> Adenine. Adenosine + Orthophosphate <=> Adenine + alpha-D-Ribose 1-phosphate (R01561, EC 2.4.2.1). Catalysed by purine-nucleoside phosphorylase: deoD; purine-nucleoside/S-methyl-5'-thioadenosine phosphorylase / adenosine deaminase: A4U42_03745; purine/pyrimidine-nucleoside phosphorylase: A4U42_14295.
* AMP <=> Adenine. AMP + Diphosphate <=> Adenine + 5-Phospho-alpha-D-ribose 1-diphosphate (R00190, EC 2.4.2.7). Catalysed by adenine phosphoribosyltransferase: A4U42_14675.
* ATP <=> AMP. ATP + H2O <=> AMP + Diphosphate (R00087, EC 3.6.1.9). Catalysed by nucleoside triphosphate diphosphatase: mazG.
* ATP <=> 3',5'-Cyclic AMP. ATP <=> 3',5'-Cyclic AMP + Diphosphate (R00089, EC 4.6.1.1). Catalysed by adenylate cyclase, class 1: cyaA; adenylate cyclase, class 2: A4U42_17790.
* 3',5'-Cyclic AMP <=> AMP. 3',5'-Cyclic AMP + H2O <=> AMP (R00191, EC 3.1.4.53). Catalysed by 3',5'-cyclic-AMP phosphodiesterase: A4U42_10875, A4U42_12635.
* dATP <=> dADP. dATP + Pyruvate <=> dADP + Phosphoenolpyruvate (R01138, EC 2.7.1.40). Catalysed by pyruvate kinase: A4U42_00590, A4U42_19065.
* dADP <=> dAMP. ATP + dAMP <=> ADP + dADP (R01547, EC 2.7.4.3). Catalysed by adenylate kinase: adk.
* dAMP <=> Deoxyadenosine. dAMP + H2O <=> Deoxyadenosine + Orthophosphate (R02088, EC 3.1.3.5, 3.1.3.89). Catalysed by 5'-deoxynucleotidase: A4U42_01925; 5'-nucleotidase / UDP-sugar diphosphatase: ushA.
* Deoxyadenosine <=> Deoxyinosine. Deoxyadenosine + H2O <=> Deoxyinosine + Ammonia (R02556, EC 3.5.4.4). Catalysed by adenosine deaminase: A4U42_19560.
* Deoxyadenosine <=> Adenine. Deoxyadenosine + Orthophosphate <=> Adenine + 2-Deoxy-D-ribose 1-phosphate (R02557, EC 2.4.2.1). Catalysed by purine-nucleoside phosphorylase: deoD.
* ATP <=> dATP. ATP + Formate <=> dATP + CO2 + H2O (R11634, EC 1.1.98.6). Catalysed by ribonucleoside-triphosphate reductase (formate): A4U42_10990.
* Methanesulfonic acid <=> Sulfite. Methanesulfonic acid + Reduced FMN + Oxygen <=> FMN + Sulfite + H2O + Formaldehyde (R10206, EC 1.14.14.34, 1.14.14.5). Catalysed by FMN reductase: A4U42_00715; alkanesulfonate monooxygenase: A4U42_00725.
* L-Methionine <=> L-Methionine S-oxide. L-Methionine + Thioredoxin disulfide + H2O <=> L-Methionine S-oxide + Thioredoxin (R02025, EC 1.8.4.14). Catalysed by L-methionine (R)-S-oxide reductase: A4U42_20955.
* Cob(I)yrinate a,c diamide <=> Adenosyl cobyrinate a,c diamide. Cob(I)yrinate a,c diamide + ATP <=> Adenosyl cobyrinate a,c diamide + Triphosphate (R05220, EC 2.5.1.17). Catalysed by cob(I)alamin adenosyltransferase: A4U42_19435.
* 1-(5'-Phosphoribosyl)-5-amino-4-imidazolecarboxamide <=> 5-Amino-4-imidazolecarboxyamide. 1-(5'-Phosphoribosyl)-5-amino-4-imidazolecarboxamide + Diphosphate <=> 5-Amino-4-imidazolecarboxyamide + 5-Phospho-alpha-D-ribose 1-diphosphate (R04378, EC 2.4.2.7). Catalysed by adenine phosphoribosyltransferase: A4U42_14675.
* Hypoxanthine <=> Deoxyinosine. Deoxyinosine + Orthophosphate <=> Hypoxanthine + 2-Deoxy-D-ribose 1-phosphate (R02748, EC 2.4.2.1). Catalysed by purine-nucleoside phosphorylase: deoD.
* IMP <=> Hypoxanthine. IMP + Diphosphate <=> Hypoxanthine + 5-Phospho-alpha-D-ribose 1-diphosphate (R01132, EC 2.4.2.8). Catalysed by hypoxanthine phosphoribosyltransferase: A4U42_03615.
* IMP <=> GMP. IMP + Ammonia + NADP+ <=> GMP + NADPH + H+ (R01134, EC 1.7.1.7). Catalysed by GMP reductase: A4U42_05435.
* Dimethylallyl diphosphate <=> tRNA containing 6-isopentenyladenosine. Dimethylallyl diphosphate + tRNA adenine <=> Diphosphate + tRNA containing 6-isopentenyladenosine (R01122, EC 2.5.1.75). Catalysed by tRNA dimethylallyltransferase: miaA (A4U42_06075).
* 3-Methyl-2-oxobutanoic acid <=> L-Valine. L-Valine + Pyruvate <=> 3-Methyl-2-oxobutanoic acid + L-Alanine (R01215, EC 2.6.1.66). Catalysed by valine--pyruvate aminotransferase: avtA (A4U42_09320); alanine-synthesizing transaminase: A4U42_01920.
* 2-Oxobutanoate <=> Propanoyl-CoA. 2-Oxobutanoate + CoA <=> Propanoyl-CoA + Formate (R06987, EC 2.3.1.54). Catalysed by formate C-acetyltransferase: A4U42_18595.
* alpha-D-Glucose <=> D-Fructose (R00878, EC 5.3.1.5). Catalysed by xylose isomerase: A4U42_09465.
* D-Fructose <=> D-Fructose 6-phosphate. ATP + D-Fructose <=> ADP + D-Fructose 6-phosphate (R00760, EC 2.7.1.4). Catalysed by fructokinase: A4U42_10970, A4U42_14310.
* D-Fructose 1-phosphate <=> Glycerone phosphate. D-Fructose 1-phosphate <=> Glycerone phosphate + D-Glyceraldehyde (R02568, EC 4.1.2.13). Catalysed by fructose-bisphosphate aldolase, class II: A4U42_05965.
* D-Fructose 1-phosphate <=> D-Fructose 1,6-bisphosphate. ATP + D-Fructose 1-phosphate <=> ADP + D-Fructose 1,6-bisphosphate (R13203, EC 2.7.1.56). Catalysed by 1-phosphofructokinase: fruK (A4U42_18180).
* D-Mannose <=> D-Mannose 6-phosphate. Protein N(pi)-phospho-L-histidine + D-Mannose <=> Protein histidine + D-Mannose 6-phosphate (R02630, EC 2.7.1.191). Catalysed by mannose PTS system EIIAB component: A4U42_20260; mannose PTS system EIIC component: A4U42_20265; mannose PTS system EIID component: A4U42_20270.
* D-Fructose <=> D-Fructose 1-phosphate. Protein N(pi)-phospho-L-histidine + D-Fructose <=> Protein histidine + D-Fructose 1-phosphate (R03232, EC 2.7.1.202). Catalysed by fructose PTS system EIIBC or EIIC component: A4U42_18185.
* alpha-D-Glucose <=> beta-D-Glucose (R01602, EC 5.1.3.3). Catalysed by aldose 1-epimerase: galM.
* beta-D-Glucose <=> beta-D-Glucose 6-phosphate. ATP + beta-D-Glucose <=> ADP + beta-D-Glucose 6-phosphate (R01600, EC 2.7.1.2). Catalysed by glucokinase: glk.
* alpha-D-Glucose 6-phosphate <=> alpha-D-Glucose. Protein N(pi)-phospho-L-histidine + D-Glucose <=> Protein histidine + alpha-D-Glucose 6-phosphate (R02738, EC 2.7.1.199). Catalysed by sugar PTS system EIIA component: A4U42_13305; glucose PTS system EIICB or EIICBA component: A4U42_00950.
* CTP <=> CMP. CTP + H2O <=> CMP + Diphosphate (R00515, EC 3.6.1.9, 3.6.1.-). Catalysed by nucleoside triphosphate diphosphatase: mazG; nucleoside triphosphate pyrophosphatase: A4U42_10565.
* CMP <=> Cytosine. CMP + H2O <=> Cytosine + D-Ribose 5-phosphate (R00510, EC 3.2.2.10). Catalysed by pyrimidine/purine-5'-nucleotide nucleosidase: A4U42_13915.
* CMP <=> Cytidine. CMP + H2O <=> Cytidine + Orthophosphate (R00511, EC 3.1.3.5). Catalysed by 5'-nucleotidase / UDP-sugar diphosphatase: ushA.
* Cytidine <=> Uridine. Cytidine + H2O <=> Uridine + Ammonia (R01878, EC 3.5.4.5). Catalysed by cytidine deaminase: A4U42_17575.
* Uridine <=> Uracil. Uridine + H2O <=> Uracil + D-Ribose (R01080, EC 3.2.2.3, 3.2.2.8). Catalysed by non-specific riboncleoside hydrolase: A4U42_05775.
* Uracil <=> Cytosine. Cytosine + H2O <=> Uracil + Ammonia (R00974, EC 3.5.4.1). Catalysed by cytosine/creatinine deaminase: A4U42_04855.
* Uracil <=> Pseudouridine 5'-phosphate. Uracil + D-Ribose 5-phosphate <=> Pseudouridine 5'-phosphate + H2O (R01055, EC 4.2.1.70). Catalysed by pseudouridylate synthase: A4U42_09525.
* Cytidine <=> Cytosine. Cytidine + H2O <=> Cytosine + D-Ribose (R02137, EC 3.2.2.8). Catalysed by non-specific riboncleoside hydrolase: A4U42_05775.
* Cytidine <=> Cytosine. Cytidine + Orthophosphate <=> Cytosine + alpha-D-Ribose 1-phosphate (R02296, EC 2.4.2.2). Catalysed by purine/pyrimidine-nucleoside phosphorylase: A4U42_14295.
* CMP <=> Cytidine. ATP + Cytidine <=> ADP + CMP (R00513, EC 2.7.1.48). Catalysed by uridine kinase: A4U42_15585.
* CMP <=> Cytidine. UTP + Cytidine <=> UDP + CMP (R00516). Catalysed by uridine kinase: A4U42_15585.
* CMP <=> Cytidine. GTP + Cytidine <=> GDP + CMP (R00517, EC 2.7.1.48). Catalysed by uridine kinase: A4U42_15585.
* CMP <=> Cytidine. dATP + Cytidine <=> dADP + CMP (R01548). Catalysed by uridine kinase: A4U42_15585.
* CMP <=> Cytidine. dGTP + Cytidine <=> dGDP + CMP (R02091). Catalysed by uridine kinase: A4U42_15585.
* CMP <=> Cytidine. dCTP + Cytidine <=> dCDP + CMP (R02371). Catalysed by uridine kinase: A4U42_15585.
* CMP <=> Cytidine. dUTP + Cytidine <=> dUDP + CMP (R02372). Catalysed by uridine kinase: A4U42_15585.
* CDP <=> CMP. ATP + CMP <=> ADP + CDP (R00512, EC 2.7.4.25). Catalysed by CMP/dCMP kinase: A4U42_18620.
* dCTP <=> dUTP. dCTP + H2O <=> dUTP + Ammonia (R02325, EC 3.5.4.13). Catalysed by dCTP deaminase: A4U42_15590.
* dUDP <=> dUMP. ATP + dUMP <=> ADP + dUDP (R02098, EC 2.7.4.9). Catalysed by dTMP kinase: A4U42_00965.
* dUTP <=> UTP. UTP + Formate <=> dUTP + CO2 + H2O (R11635, EC 1.1.98.6). Catalysed by ribonucleoside-triphosphate reductase (formate): A4U42_10990.
* CTP <=> dCTP. CTP + Formate <=> dCTP + CO2 + H2O (R11636, EC 1.1.98.6). Catalysed by ribonucleoside-triphosphate reductase (formate): A4U42_10990.
* L-Lysine <=> (3S)-3,6-Diaminohexanoate (R00461, EC 5.4.3.2). Catalysed by lysine 2,3-aminomutase: A4U42_09215.
* D-Lysine <=> 6-Amino-2-oxohexanoate. D-Lysine + 2-Oxo acid <=> 6-Amino-2-oxohexanoate + D-Amino acid (R02851, EC 2.6.1.21). Catalysed by D-alanine transaminase: A4U42_02365, A4U42_16015.
* L-Serine <=> Dehydroalanine. L-Serine <=> Dehydroalanine + H2O (R00590, EC 4.3.1.17). Catalysed by L-serine dehydratase: A4U42_02730, A4U42_20245.
* L-Serine <=> L-Cysteine. L-Serine + Hydrogen sulfide <=> L-Cysteine + H2O (R00891, EC 4.2.1.22). Catalysed by cystathionine beta-synthase: A4U42_20735.
* L-Serine <=> 5,10-Methylenetetrahydromethanopterin. L-Serine + 5,6,7,8-Tetrahydromethanopterin <=> 5,10-Methylenetetrahydromethanopterin + Glycine + H2O (R09099, EC 2.1.2.1). Catalysed by glycine hydroxymethyltransferase: A4U42_03235.
* D-Glycerate <=> 2-Hydroxy-3-oxopropanoate. D-Glycerate + NAD+ <=> 2-Hydroxy-3-oxopropanoate + NADH + H+ (R01745, EC 1.1.1.60). Catalysed by 2-hydroxy-3-oxopropionate reductase: garR (A4U42_04585).
* D-Glycerate <=> 2-Hydroxy-3-oxopropanoate. D-Glycerate + NADP+ <=> 2-Hydroxy-3-oxopropanoate + NADPH + H+ (R01747, EC 1.1.1.60). Catalysed by 2-hydroxy-3-oxopropionate reductase: garR.
* Chitobiose <=> N-Acetyl-D-glucosamine. Chitobiose + H2O <=> 2 N-Acetyl-D-glucosamine (R00022, EC 3.2.1.52). Catalysed by beta-N-acetylhexosaminidase: A4U42_00920.
* Uroporphyrinogen I <=> Coproporphyrinogen I. Uroporphyrinogen I <=> Coproporphyrinogen I + 4 CO2 (R04972, EC 4.1.1.37). Catalysed by uroporphyrinogen decarboxylase: hemE.
* Heme <=> Heme O. Heme + H2O + trans,trans-Farnesyl diphosphate <=> Heme O + Diphosphate (R07411, EC 2.5.1.141). Catalysed by heme o synthase: A4U42_14490.
* Hydroxyproline <=> L-1-Pyrroline-3-hydroxy-5-carboxylate. Hydroxyproline + NAD+ <=> L-1-Pyrroline-3-hydroxy-5-carboxylate + NADH + H+ (R03291, EC 1.5.1.2). Catalysed by pyrroline-5-carboxylate reductase: A4U42_04870.
* Hydroxyproline <=> L-1-Pyrroline-3-hydroxy-5-carboxylate. Hydroxyproline + NADP+ <=> L-1-Pyrroline-3-hydroxy-5-carboxylate + NADPH + H+ (R03293, EC 1.5.1.2). Catalysed by pyrroline-5-carboxylate reductase: A4U42_04870.
* alpha-D-Ribose 1-phosphate <=> D-Ribose 5-phosphate (R01057, EC 5.4.2.2, 5.4.2.7). Catalysed by phosphoglucomutase: A4U42_15245; phosphopentomutase: A4U42_12360.
* UMP <=> UTP. UTP + H2O <=> UMP + Diphosphate (R00662, EC 3.6.1.9, 3.6.1.-). Catalysed by nucleoside triphosphate diphosphatase: mazG; nucleoside triphosphate pyrophosphatase: A4U42_10565.
* UMP <=> Uridine. UMP + H2O <=> Uridine + Orthophosphate (R00963, EC 3.1.3.5). Catalysed by 5'-nucleotidase / UDP-sugar diphosphatase: ushA.
* UMP <=> Uracil. UMP + Diphosphate <=> Uracil + 5-Phospho-alpha-D-ribose 1-diphosphate (R00966, EC 2.4.2.9). Catalysed by uracil phosphoribosyltransferase: upp (A4U42_14925).
* UMP <=> Uridine. UTP + Uridine <=> UDP + UMP (R00967). Catalysed by uridine kinase: A4U42_15585.
* UMP <=> Uridine. GTP + Uridine <=> GDP + UMP (R00968, EC 2.7.1.48). Catalysed by uridine kinase: A4U42_15585.
* UMP <=> Uridine. ITP + Uridine <=> IDP + UMP (R00970). Catalysed by uridine kinase: A4U42_15585.
* UMP <=> Uridine. dGTP + Uridine <=> dGDP + UMP (R01880). Catalysed by uridine kinase: A4U42_15585.
* UMP <=> Uridine. dTTP + Uridine <=> dTDP + UMP (R02097). Catalysed by uridine kinase: A4U42_15585.
* UMP <=> Uridine. dCTP + Uridine <=> dCDP + UMP (R02327). Catalysed by uridine kinase: A4U42_15585.
* UMP <=> Uridine. dUTP + Uridine <=> dUDP + UMP (R02332). Catalysed by uridine kinase: A4U42_15585.
* UMP <=> Uracil. UMP + H2O <=> Uracil + D-Ribose 5-phosphate (R12955, EC 3.2.2.10). Catalysed by pyrimidine/purine-5'-nucleotide nucleosidase: A4U42_13915.
* Riboflavin <=> FMN. FMN + H2O <=> Riboflavin + Orthophosphate (R00548, EC 3.1.3.102, 3.1.3.2). Catalysed by 4-phytase / acid phosphatase: A4U42_08550; FMN hydrolase / 5-amino-6-(5-phospho-D-ribitylamino)uracil phosphatase: A4U42_07465.
* Thiamin diphosphate <=> Thiamin monophosphate. Thiamin diphosphate + H2O <=> Thiamin monophosphate + Orthophosphate (R00615, EC 3.6.1.-). Catalysed by ribosome biogenesis GTPase / thiamine phosphate phosphatase: A4U42_06495.
* Thiamin diphosphate <=> Thiamin triphosphate. Thiamin diphosphate + ADP <=> Thiamin triphosphate + AMP (R11319, EC 2.7.4.3). Catalysed by adenylate kinase: adk.
* Inositol 1-phosphate <=> myo-Inositol. Inositol 1-phosphate + H2O <=> myo-Inositol + Orthophosphate (R01185, EC 3.1.3.25). Catalysed by myo-inositol-1(or 4)-monophosphatase: A4U42_03195, A4U42_19795.
* myo-Inositol <=> 2,4,6/3,5-Pentahydroxycyclohexanone. myo-Inositol + NAD+ <=> 2,4,6/3,5-Pentahydroxycyclohexanone + NADH + H+ (R01183, EC 1.1.1.18). Catalysed by myo-inositol 2-dehydrogenase / D-chiro-inositol 1-dehydrogenase: A4U42_12945.
* 2,4,6/3,5-Pentahydroxycyclohexanone <=> 3D-3,5/4-Trihydroxycyclohexane-1,2-dione. 2,4,6/3,5-Pentahydroxycyclohexanone <=> 3D-3,5/4-Trihydroxycyclohexane-1,2-dione + H2O (R02782, EC 4.2.1.44). Catalysed by inosose dehydratase: A4U42_12975.
* 3D-3,5/4-Trihydroxycyclohexane-1,2-dione <=> 5-Deoxy-D-glucuronate. 3D-3,5/4-Trihydroxycyclohexane-1,2-dione + H2O <=> 5-Deoxy-D-glucuronate (R08603, EC 3.7.1.22). Catalysed by 3D-(3,5/4)-trihydroxycyclohexane-1,2-dione acylhydrolase (decyclizing): A4U42_12910.
* 5-Deoxy-D-glucuronate <=> 2-Deoxy-5-keto-D-gluconic acid (R08503, EC 5.3.1.30). Catalysed by 5-deoxy-glucuronate isomerase: A4U42_12980.
* Menaquinone <=> Menaquinol. Menaquinone + H+ + NADH <=> Menaquinol + NAD+ (R02964, EC 1.6.5.2). Catalysed by NAD(P)H dehydrogenase (quinone): A4U42_17545; NAD(P)H dehydrogenase (quinone): A4U42_19760.
* 2-Polyprenyl-6-methoxyphenol <=> 2-Polyprenyl-6-methoxy-1,4-benzoquinone. 2-Polyprenyl-6-methoxyphenol + Oxygen <=> 2-Polyprenyl-6-methoxy-1,4-benzoquinone + H2O (R08773, EC 1.14.13.-). Catalysed by 2-octaprenyl-6-methoxyphenol hydroxylase: A4U42_11525.
* 2-Polyprenyl-6-methoxy-1,4-benzoquinone <=> 2-Polyprenyl-3-methyl-6-methoxy-1,4-benzoquinone. 2-Polyprenyl-6-methoxy-1,4-benzoquinone + S-Adenosyl-L-methionine <=> 2-Polyprenyl-3-methyl-6-methoxy-1,4-benzoquinone + S-Adenosyl-L-homocysteine (R08774). Catalysed by demethylmenaquinone methyltransferase / 2-methoxy-6-polyprenyl-1,4-benzoquinol methylase: ubiE.
* 2-Polyprenyl-3-methyl-6-methoxy-1,4-benzoquinone <=> 2-Polyprenyl-3-methyl-5-hydroxy-6-methoxy-1,4-benzoquinone. 2-Polyprenyl-3-methyl-6-methoxy-1,4-benzoquinone + Reduced acceptor + Oxygen <=> 2-Polyprenyl-3-methyl-5-hydroxy-6-methoxy-1,4-benzoquinone + Acceptor + H2O (R08775, EC 1.14.13.-). Catalysed by 3-demethoxyubiquinol 3-hydroxylase: ubiF.
* Links Ubiquinol and Ubiquinone. 2 Ubiquinol + Oxygen + 4 H+ <=> 2 Ubiquinone + 2 H2O + 4 H+ (R11325, EC 7.1.1.7). Catalysed by cytochrome bd ubiquinol oxidase subunit I: A4U42_15370, A4U42_17640; cytochrome bd ubiquinol oxidase subunit II: A4U42_15375, A4U42_17645.
* Links Ubiquinol and Ubiquinone. 2 Ubiquinol + Oxygen + 8 H+ <=> 2 Ubiquinone + 2 H2O + 8 H+ (R11335, EC 7.1.1.3). Catalysed by cytochrome o ubiquinol oxidase subunit II: A4U42_14510; cytochrome o ubiquinol oxidase subunit I: A4U42_14505.
* meso-2,6-Diaminoheptanedioate <=> UDP-N-acetylmuramoyl-L-alanyl-gamma-D-glutamyl-meso-2,6-diaminopimelate. ATP + UDP-N-acetylmuramoyl-L-alanyl-D-glutamate + meso-2,6-Diaminoheptanedioate <=> ADP + Orthophosphate + UDP-N-acetylmuramoyl-L-alanyl-gamma-D-glutamyl-meso-2,6-diaminopimelate (R02788, EC 6.3.2.13). Catalysed by UDP-N-acetylmuramoyl-L-alanyl-D-glutamate--2,6-diaminopimelate ligase: murE (A4U42_05525).
* UDP-N-acetylmuramoyl-L-alanyl-gamma-D-glutamyl-meso-2,6-diaminopimelate <=> UDP-N-acetylmuramoyl-L-alanyl-D-glutamyl-6-carboxy-L-lysyl-D-alanyl-D-alanine. ATP + UDP-N-acetylmuramoyl-L-alanyl-gamma-D-glutamyl-meso-2,6-diaminopimelate + D-Alanyl-D-alanine <=> ADP + Orthophosphate + UDP-N-acetylmuramoyl-L-alanyl-D-glutamyl-6-carboxy-L-lysyl-D-alanyl-D-alanine (R04617, EC 6.3.2.10). Catalysed by UDP-N-acetylmuramoyl-tripeptide--D-alanyl-D-alanine ligase: murF (A4U42_05520).
* UDP-N-acetylmuramoyl-L-alanyl-D-glutamyl-6-carboxy-L-lysyl-D-alanyl-D-alanine <=> Undecaprenyl-diphospho-N-acetylmuramoyl-L-alanyl-D-glutamyl-meso-2,6-diaminopimeloyl-D-alanyl-D-alanine. UDP-N-acetylmuramoyl-L-alanyl-D-glutamyl-6-carboxy-L-lysyl-D-alanyl-D-alanine + di-trans,poly-cis-Undecaprenyl phosphate <=> UMP + Undecaprenyl-diphospho-N-acetylmuramoyl-L-alanyl-D-glutamyl-meso-2,6-diaminopimeloyl-D-alanyl-D-alanine (R05630, EC 2.7.8.13). Catalysed by phospho-N-acetylmuramoyl-pentapeptide-transferase: mraY (A4U42_05515).
* Undecaprenyl-diphospho-N-acetylmuramoyl-L-alanyl-D-glutamyl-meso-2,6-diaminopimeloyl-D-alanyl-D-alanine <=> Undecaprenyl-diphospho-N-acetylmuramoyl-(N-acetylglucosamine)-L-alanyl-D-glutamyl-meso-2,6-diaminopimeloyl-D-alanyl-D-alanine. Undecaprenyl-diphospho-N-acetylmuramoyl-L-alanyl-D-glutamyl-meso-2,6-diaminopimeloyl-D-alanyl-D-alanine + UDP-N-acetyl-alpha-D-glucosamine <=> Undecaprenyl-diphospho-N-acetylmuramoyl-(N-acetylglucosamine)-L-alanyl-D-glutamyl-meso-2,6-diaminopimeloyl-D-alanyl-D-alanine + UDP (R05032, EC 2.4.1.227). Catalysed by UDP-N-acetylglucosamine--N-acetylmuramyl-(pentapeptide) pyrophosphoryl-undecaprenol N-acetylglucosamine transferase: murG (A4U42_05500).
* UDP-glucose <=> D-Glucose 1-phosphate. UDP-glucose + H2O <=> UMP + D-Glucose 1-phosphate (R00287, EC 3.6.1.9). Catalysed by nucleoside triphosphate diphosphatase: mazG.
* Sucrose <=> D-Glucose + D-Fructose. Sucrose + H2O <=> D-Fructose + D-Glucose (R00801, EC 3.2.1.20, 3.2.1.26). Catalysed by alpha-glucosidase: A4U42_00890; beta-fructofuranosidase: A4U42_10955.
* UDP-glucose <=> Cellulose. UDP-glucose + Cellulose <=> UDP + Cellulose (R02889, EC 2.4.1.12). Catalysed by cellulose synthase (UDP-forming): A4U42_08260.
* Cellobiose <=> D-Glucose. Cellobiose + H2O <=> 2 D-Glucose (R00306, EC 3.2.1.21). Catalysed by beta-glucosidase: A4U42_17595, A4U42_17820.
* Cellulose <=> Cellodextrin. Cellulose + H2O <=> Cellulose + Cellodextrin (R11307, EC 3.2.1.4). Catalysed by endoglucanase: A4U42_01465.
* Cellodextrin <=> Cellobiose. Cellodextrin + (n-2) H2O <=> (n-2) D-Glucose + Cellobiose (R02887, EC 3.2.1.21). Catalysed by beta-glucosidase: A4U42_17595, A4U42_17820.
* Cellodextrin <=> Cellobiose (R11308, EC 3.2.1.4). Catalysed by endoglucanase: A4U42_01465.
* beta-D-Glucoside <=> D-Glucose. beta-D-Glucoside + H2O <=> D-Glucose + ROH (R03527, EC 3.2.1.21). Catalysed by beta-glucosidase: A4U42_17595, A4U42_17820.
* D-Glucarate <=> 5-Dehydro-4-deoxy-D-glucarate. D-Glucarate <=> 5-Dehydro-4-deoxy-D-glucarate + H2O (R02752, EC 4.2.1.40). Catalysed by glucarate dehydratase: gudD (A4U42_04595).
* 5-Dehydro-4-deoxy-D-glucarate <=> 2-Hydroxy-3-oxopropanoate. 5-Dehydro-4-deoxy-D-glucarate <=> Pyruvate + 2-Hydroxy-3-oxopropanoate (R02754, EC 4.1.2.20). Catalysed by 2-dehydro-3-deoxyglucarate aldolase: A4U42_04590.

This pathway is Metabolic pathways - Dickeya solani IPO 2222.
KEGG pathway dso01100
